De Novo Triacylglycerol Biosynthesis TG(a-25:0/22:0/19:0) (SMP0039062, PW039966)

Organism: Homo sapiens
Category: Metabolic

Summary
A triglyceride (TG, triacylglycerol, TAG, or triacylglyceride) is an ester derived from glycerol and three fatty acids. Triglycerides are the main constituents of body fat in humans and other animals, as well as vegetable fat. They are also present in the blood to enable the bidirectional transference of adipose fat and blood glucose from the liver, and are a major component of human skin oils. (Wikipedia) De novo biosynthesis of triglycerides is also known as the phosphatidic acid pathway, and it is mainly associated with the liver and adipose tissue. All membrane-localized enzymes are coloured dark green in the image. First, dihydroxyacetone phosphate (or glycerone phosphate) from glycolysis is used by the cytosolic enzyme glycerol-3-phosphate dehydrogenase [NAD(+)] to synthesize sn-glycerol 3-phosphate. Second, the mitochondrial outer membrane enzyme glycerol-3-phosphate acyltransferase esterifies an acyl-group to the sn-1 position of sn-glycerol 3-phosphate to form 1-acyl-sn-glycerol 3-phosphate (lysophosphatidic acid or LPA). The next three steps are localized to the endoplasmic reticulum membrane. The enzyme 1-acyl-sn-glycerol-3-phosphate acyltransferase converts LPA into phosphatidic acid (1,2-diacyl-sn-glycerol 3-phosphate) by esterifying an acyl-group to the sn-2 position of the glycerol backbone. Next, magnesium-dependent phosphatidate phosphatase catalyzes the conversion of phosphatidic acid into diacylglycerol. Last, the enzyme diacylglycerol O-acyltransferase synthesizes triacylglycerol from diacylglycerol and a fatty acyl-CoA.

Steps
1. NADH + Dihydroxyacetone phosphate + Hydrogen Ion => NAD + Glycerol 3-phosphate; catalyst: Glycerol-3-phosphate dehydrogenase [NAD(+)], cytoplasmic (GPD1)
2. Anteisopentacosanoyl-CoA + Glycerol 3-phosphate => Coenzyme A + LPA(a-25:0/0:0); catalyst: Glycerol-3-phosphate acyltransferase 1, mitochondrial (GPAM)
3. LPA(a-25:0/0:0) + Docosanoyl-CoA => Coenzyme A + PA(a-25:0/22:0); catalyst: 1-acyl-sn-glycerol-3-phosphate acyltransferase alpha (AGPAT1)
4. Water + PA(a-25:0/22:0) => Phosphate + DG(a-25:0/22:0/0:0); catalyst: Phosphatidate phosphatase LPIN1 (LPIN1)
5. Nonadecanoyl-CoA + DG(a-25:0/22:0/0:0) => Coenzyme A + TG(a-25:0/22:0/19:0); catalyst: Diacylglycerol O-acyltransferase 1 (DGAT1)

Linked pathways
Glycolysis via Dihydroxyacetone phosphate

Proteins
Glycerol-3-phosphate acyltransferase 1, mitochondrial (GPAM, Q9HCL2); Glycerol-3-phosphate dehydrogenase [NAD(+)], cytoplasmic (GPD1, P21695); 1-acyl-sn-glycerol-3-phosphate acyltransferase alpha (AGPAT1, Q99943); Diacylglycerol O-acyltransferase 1 (DGAT1, O75907); Phosphatidate phosphatase LPIN1 (LPIN1, Q14693)

Metabolites
Anteisopentacosanoyl-CoA; Coenzyme A; DG(a-25:0/22:0/0:0); Dihydroxyacetone phosphate; Docosanoyl-CoA; Glycerol 3-phosphate; Hydrogen Ion; LPA(a-25:0/0:0); NAD; NADH; Nonadecanoyl-CoA; PA(a-25:0/22:0); Phosphate; TG(a-25:0/22:0/19:0); Water

References
PMID 18238778, PMID 21873652, PMID 16214399, PMID 8944226, PMID 24549054, PMID 7772607, PMID 14702039, PMID 17974005